m9-EX_glc_e7.44-controlContext_Model (extrevaro/e-merlin): Glycolysis
Organism: Pseudomonas putida KT2440
3 reactions and 5 genes.
The model file names no subsystems; reactions are grouped by the subsystem or pathway that their identifiers have in BiGG, VMH, KEGG or MetaCyc, so a group may be only a fragment of its pathway.

1. Dehydrogluconokinase (2DHGLCK), EC 2.7.1.13
   2-Dehydro-D-gluconate + ATP C10H12N5O13P3 + 2 H+ -> 6-Phospho-2-dehydro-D-gluconate + ADP C10H12N5O10P2  (cytosol)
   Genes: PP_3378

2. Phosphogluconate 2 dehydrogenase (PGLCNDH), EC 1.1.1.43
   6-Phospho-2-dehydro-D-gluconate + NADPH <-> 6-Phospho-D-gluconate + 2 H+ + NADP+  (cytosol)
   Genes: PP_3376

3. Gluconate 2 dehydrogenase  periplasm (GAD2ktpp)
   D-Gluconate [periplasm] + Ubiquinone-8 [cytosol] <-> 2-Dehydro-D-gluconate [periplasm] + Ubiquinol-8 [cytosol]
   Genes: PP_3382 and PP_3383 and PP_3384

Genes: PP_3378, PP_3382, PP_3383, PP_3384, PP_3376